One subsystem of eciSM966_batch (ecModels, model), a genome-scale metabolic model of an organism that the file does not name: 26 reactions and 16 genes.

- ATP + PRPP + 0.00010288 prot_W0T9R9 => 5-phosphoribosyl-ATP + diphosphate in the cytoplasm. 1-(5-phospho-D-ribosyl)-ATP:diphosphate phospho-alpha-D-ribosyl-transferase (No1), encoded by HIS1.
- 5-phosphoribosyl-ATP + H2O + 7.9365e-06 prot_W0T294 => 1-(5-phosphoribosyl)-5-AMP + diphosphate + H+ in the cytoplasm. Phosphoribosyl-ATP pyrophosphohydrolase (No1), encoded by HIS4.
- 1-(5-phosphoribosyl)-5-AMP + H2O + 7.9365e-06 prot_W0T294 => 1-(5-phospho-D-ribosyl)-5-[(5-phospho-D-ribosylamino)methylideneamino]imidazole-4-carboxamide in the cytoplasm. 1-(5-phospho-D-ribosyl)-AMP 1,6-hydrolase (No1), encoded by HIS4.
- 1-(5-phospho-D-ribosyl)-5-[(5-phospho-D-ribosylamino)methylideneamino]imidazole-4-carboxamide + 8.6806e-06 prot_W0TE83 => 5-[(5-phospho-1-deoxy-D-ribulos-1-ylamino)methylideneamino]-1-(5-phospho-D-ribosyl)imidazole-4-carboxamide in the cytoplasm. N-(5'-Phospho-D-ribosylformimino)-5-amino-1- (5''-phospho-D-ribosyl)-4-imidazolecarboxamide ketol-isomerase (No1), encoded by HIS6.
- 5-[(5-phospho-1-deoxy-D-ribulos-1-ylamino)methylideneamino]-1-(5-phospho-D-ribosyl)imidazole-4-carboxamide + L-glutamine + 2.0129e-06 prot_W0T7V7 => AICAR + D-erythro-1-(imidazol-4-yl)glycerol 3-phosphate + H+ + L-glutamate in the cytoplasm. 5-[(5-phospho-1-deoxy-D-ribulos-1-ylamino)methylideneamino]-1-(5-phospho-D-ribosyl)imidazole-4-carboxamide[c]+L-glutamine[c]<=>AICAR[c]+D-erythro-1-(imidazol-4-yl)glycerol 3-phosphate[c]+L-glutamate[c] (No1), encoded by HIS7.
- AICAR + D-erythro-1-(imidazol-4-yl)glycerol 3-phosphate + H+ + L-glutamate + 9.5785e-05 prot_W0T7V7 => 5-[(5-phospho-1-deoxy-D-ribulos-1-ylamino)methylideneamino]-1-(5-phospho-D-ribosyl)imidazole-4-carboxamide + L-glutamine in the cytoplasm. 5-[(5-phospho-1-deoxy-D-ribulos-1-ylamino)methylideneamino]-1-(5-phospho-D-ribosyl)imidazole-4-carboxamide[c]+L-glutamine[c]<=>AICAR[c]+D-erythro-1-(imidazol-4-yl)glycerol 3-phosphate[c]+L-glutamate[c] (reversible) (No1), encoded by HIS7.
- 5-[(5-phospho-1-deoxy-D-ribulos-1-ylamino)methylideneamino]-1-(5-phospho-D-ribosyl)imidazole-4-carboxamide + 8.6806e-06 prot_W0TE83 => 1-(5-phospho-D-ribosyl)-5-[(5-phospho-D-ribosylamino)methylideneamino]imidazole-4-carboxamide in the cytoplasm. N-(5'-Phospho-D-ribosylformimino)-5-amino-1- (5''-phospho-D-ribosyl)-4-imidazolecarboxamide ketol-isomerase (reversible) (No1), encoded by HIS6.
- 1-(5-phospho-D-ribosyl)-5-[(5-phospho-D-ribosylamino)methylideneamino]imidazole-4-carboxamide + 7.9365e-06 prot_W0T294 => 1-(5-phosphoribosyl)-5-AMP + H2O in the cytoplasm. 1-(5-phospho-D-ribosyl)-AMP 1,6-hydrolase (reversible) (No1), encoded by HIS4.
- D-erythro-1-(imidazol-4-yl)glycerol 3-phosphate + 2.7778e-07 prot_W0TAM2 => 3-(imidazol-4-yl)-2-oxopropyl dihydrogen phosphate + H2O in the cytoplasm. D-erythro-1-(Imidazol-4-yl)glycerol 3-phosphate hydro-lyase (No1), encoded by HIS3.
- 3-(imidazol-4-yl)-2-oxopropyl dihydrogen phosphate + L-glutamate + 8.9606e-08 prot_W0TI35 => 2-oxoglutarate + L-histidinol phosphate in the cytoplasm. 5-Amino-2-oxopentanoate:2-oxoglutarate aminotransferase (reversible) (No1), encoded by HIS5.
- 2-oxoglutarate + L-histidinol phosphate + 6.5206e-07 prot_W0TI35 => 3-(imidazol-4-yl)-2-oxopropyl dihydrogen phosphate + L-glutamate in the cytoplasm. 5-Amino-2-oxopentanoate:2-oxoglutarate aminotransferase (No1), encoded by HIS5.
- 3-(imidazol-4-yl)-2-oxopropyl dihydrogen phosphate + H2O + 2.7778e-07 prot_W0TAM2 => D-erythro-1-(imidazol-4-yl)glycerol 3-phosphate in the cytoplasm. D-erythro-1-(Imidazol-4-yl)glycerol 3-phosphate hydro-lyase (reversible) (No1), encoded by HIS3.
- H2O + L-histidinol phosphate + 1.298e-07 prot_W0T4S5 => L-histidinol + phosphate in the cytoplasm. L-Histidinol-phosphate phosphohydrolase (No1), encoded by HIS2.
- L-histidinol + NAD + 7.9365e-06 prot_W0T294 => 2 H+ + L-histidinal + NADH in the cytoplasm. L-Histidinol:NAD+ oxidoreductase (No1), encoded by HIS4.
- H2O + L-histidinal + NAD + 2.9741e-05 prot_W0T294 => H+ + L-histidine + NADH in the cytoplasm. L-histidinal:NAD+ oxidoreductase (No1), encoded by HIS4.
- L-histidine + S-adenosyl-L-methionine + 3.9683e-05 prot_W0T6H6 => H+ + N(pros)-methyl-L-histidine + S-adenosyl-L-homocysteine in the cytoplasm. S-adenosyl-L-methionine:L-histidine N-methyltransferase (No1), encoded by RMT2.
- beta-alanine + N(pros)-methyl-L-histidine => pmet_r_0761_REV in the cytoplasm. beta-Alanyl-N(pai)-methyl-L-histidine  hydrolase (reversible) (arm), encoded by DUG1 or DUG2.
- 8.3417e-09 prot_W0T9A7 + pmet_r_0761_REV => beta-alanyl-N(pi)-methyl-L-histidine + H2O in the cytoplasm. beta-Alanyl-N(pai)-methyl-L-histidine  hydrolase (reversible) (No1), encoded by DUG1.
- beta-alanyl-N(pi)-methyl-L-histidine + H2O => pmet_r_0761 in the cytoplasm. beta-Alanyl-N(pai)-methyl-L-histidine  hydrolase (arm), encoded by DUG1 or DUG2.
- pmet_r_0761 + 8.3417e-09 prot_W0T9A7 => beta-alanine + N(pros)-methyl-L-histidine in the cytoplasm. beta-Alanyl-N(pai)-methyl-L-histidine  hydrolase (No1), encoded by DUG1.
- pmet_r_0761 + 7.3099e-09 prot_W0TCH2 => beta-alanine + N(pros)-methyl-L-histidine in the cytoplasm. beta-Alanyl-N(pai)-methyl-L-histidine  hydrolase (No2), encoded by DUG2.
- 7.3099e-09 prot_W0TCH2 + pmet_r_0761_REV => beta-alanyl-N(pi)-methyl-L-histidine + H2O in the cytoplasm. beta-Alanyl-N(pai)-methyl-L-histidine  hydrolase (reversible) (No2), encoded by DUG2.
- 2 H+ + L-histidinal + NADH + 2.9741e-05 prot_W0T294 => L-histidinol + NAD in the cytoplasm. L-Histidinol:NAD+ oxidoreductase (reversible) (No1), encoded by HIS4.
- H+ + H2O + histamine + oxygen + 2.924e-06 prot_W0TEW3 => ammonium + hydrogen peroxide + imidazole-4-acetaldehyde in the cytoplasm. 1H-Imidazole-4-ethanamine:oxygen oxidoreductase (deaminating) (copper-containing) (No1), encoded by AOI.
- H2O + methylimidazole acetaldehyde + NAD => H+ + methylimidazoleacetic acid + NADH in the cytoplasm. 3-Methylimidazole acetaldehyde:NAD+ oxidoreductase (EC 1.2.1.5), encoded by ALD2 or ALD4 or ALD5 or ALD6 or aldA.
- H+ + methylimidazoleacetic acid + NADH => H2O + methylimidazole acetaldehyde + NAD in the cytoplasm. 3-Methylimidazole acetaldehyde:NAD+ oxidoreductase (reversible) (EC 1.2.1.5), encoded by ALD2 or ALD4 or ALD5 or ALD6 or aldA.

Genes: ALD2, ALD4, ALD5, ALD6, aldA, DUG1, DUG2, HIS1, RMT2, HIS4, AOI, HIS2, HIS5, HIS3, HIS7, HIS6

Subsystem: Histidine metabolism